1348662.3 (emmamglass/ProbioticsAndWomensHealth): Galactose metabolism
Organism: Corynebacterium argentoratense DSM 44202
8 reactions and 9 genes.
The model file names no subsystems; reactions are grouped by the subsystem or pathway that their identifiers have in BiGG, VMH, KEGG or MetaCyc, so a group may be only a fragment of its pathway.
Gene identifiers with a prefix, such as dco:SAMEA4475696_1400, appear to be sequence matches in KEGG and can belong to other species.

1. Sucrose Alpha-Glucohydrolase (rxn33488_c), EC 3.2.1.10, 3.2.1.20, 3.2.1.26
   Sucrose + H2O ⇌ D-Fructose + ALPHA-D-GLUCOSE  (cytosol)
   Genes: dco:SAMEA4475696_1400 or caz:CARG_03715

2. Stachyose Fructohydrolase (rxn33560_c), EC 3.2.1.26
   Stachyose + H2O ⇌ Manninotriose + D-Fructose  (cytosol)
   Genes: caz:CARG_03715

3. Raffinose Fructohydrolase (rxn31954_c), EC 3.2.1.26
   Melitose + H2O ⇌ Melibiose + D-Fructose  (cytosol)
   Genes: caz:CARG_03715

4. ATP:D-galactose 1-phosphotransferase (rxn34770_c), EC 2.7.1.6
   Galactose + ATP ⇌ D-Galactose 1-phosphate + ADP + H+  (cytosol)
   Genes: caz:CARG_06950

5. UDPglucose:alpha-D-galactose-1-phosphate uridylyltransferase (rxn00701_c), EC 2.7.7.12
   UDP-glucose + D-Galactose 1-phosphate ⇌ UDP-galactose + Glucose-1-phosphate  (cytosol)
   Genes: pcay:FRD00_02935

6. UDP-D-galactopyranose furanomutase (rxn00358_c), EC 5.4.99.9
   UDP-galactose ⇌ UDP-D-galacto-1,4-furanose  (cytosol)
   Genes: caz:CARG_09265

7. 4-epimerase (rxn38829_c), EC 5.1.3.2
   UDP-glucose ⇌ UDP-galactose  (cytosol)
   Genes: apre:CNX65_00800 or caz:CARG_00770 or caz:CARG_05615

8. ATP:D-tagatose-6-phosphate 1-phosphotransferase (rxn33087_c), EC 2.7.1.11, 2.7.1.144, 2.7.1.56
   D-Tagatose 6-phosphate + ATP ⇌ D-Tagatose 1,6-biphosphate + ADP + H+  (cytosol)
   Genes: caz:CARG_03975